Metabolic pathways - Corynebacterium atypicum (part 1 of 4)
KEGG pathway cax01100
Organism: Corynebacterium atypicum (Prokaryotes > Bacteria > Actinomycetota > Corynebacterium)
The steps and any description are KEGG's general ones. This genome's genes are matched to them by orthology.
Class: Pathway map

Lysine biosynthesis, succinyl-DAP pathway, aspartate => lysine (module M00016, complete in this genome)
1. L-Aspartate <=> 4-Phospho-L-aspartate. ATP + L-Aspartate <=> ADP + 4-Phospho-L-aspartate (R00480, EC 2.7.2.4). Catalysed by aspartate kinase: CATYP_00895.
2. 4-Phospho-L-aspartate <=> L-Aspartate 4-semialdehyde. L-Aspartate 4-semialdehyde + Orthophosphate + NADP+ <=> 4-Phospho-L-aspartate + NADPH + H+ (R02291, EC 1.2.1.11). Catalysed by aspartate-semialdehyde dehydrogenase: CATYP_00900.
3. L-Aspartate 4-semialdehyde <=> (2S,4S)-4-Hydroxy-2,3,4,5-tetrahydrodipicolinate. L-Aspartate 4-semialdehyde + Pyruvate <=> (2S,4S)-4-Hydroxy-2,3,4,5-tetrahydrodipicolinate + H2O (R10147, EC 4.3.3.7). Catalysed by 4-hydroxy-tetrahydrodipicolinate synthase: CATYP_04240.
4. (2S,4S)-4-Hydroxy-2,3,4,5-tetrahydrodipicolinate <=> 2,3,4,5-Tetrahydrodipicolinate. 2,3,4,5-Tetrahydrodipicolinate + NAD+ + H2O <=> (2S,4S)-4-Hydroxy-2,3,4,5-tetrahydrodipicolinate + NADH + H+ (R04198, EC 1.17.1.8). Catalysed by 4-hydroxy-tetrahydrodipicolinate reductase: CATYP_04230. Alternatively: 2,3,4,5-Tetrahydrodipicolinate + NADP+ + H2O <=> (2S,4S)-4-Hydroxy-2,3,4,5-tetrahydrodipicolinate + NADPH + H+ (R04199, EC 1.17.1.8). Catalysed by 4-hydroxy-tetrahydrodipicolinate reductase: CATYP_04230.
5. 2,3,4,5-Tetrahydrodipicolinate <=> N-Succinyl-2-L-amino-6-oxoheptanedioate. Succinyl-CoA + 2,3,4,5-Tetrahydrodipicolinate + H2O <=> CoA + N-Succinyl-2-L-amino-6-oxoheptanedioate (R04365, EC 2.3.1.117). Catalysed by 2,3,4,5-tetrahydropyridine-2,6-dicarboxylate N-succinyltransferase: CATYP_06865.
6. N-Succinyl-2-L-amino-6-oxoheptanedioate <=> N-Succinyl-LL-2,6-diaminoheptanedioate. N-Succinyl-LL-2,6-diaminoheptanedioate + 2-Oxoglutarate <=> N-Succinyl-2-L-amino-6-oxoheptanedioate + L-Glutamate (R04475, EC 2.6.1.17). Catalysed by acetylornithine/N-succinyldiaminopimelate aminotransferase: argD (CATYP_05735).
7. N-Succinyl-LL-2,6-diaminoheptanedioate <=> LL-2,6-Diaminoheptanedioate. N-Succinyl-LL-2,6-diaminoheptanedioate + H2O <=> Succinate + LL-2,6-Diaminoheptanedioate (R02734, EC 3.5.1.18). Catalysed by succinyl-diaminopimelate desuccinylase: CATYP_06845.
8. LL-2,6-Diaminoheptanedioate <=> meso-2,6-Diaminoheptanedioate (R02735, EC 5.1.1.7). Catalysed by diaminopimelate epimerase: CATYP_04350.
9. meso-2,6-Diaminoheptanedioate <=> L-Lysine. meso-2,6-Diaminoheptanedioate <=> L-Lysine + CO2 (R00451, EC 4.1.1.20). Catalysed by diaminopimelate decarboxylase: CATYP_06450.

Gluconeogenesis, oxaloacetate => fructose-6P (module M00003, complete in this genome)
1. Oxaloacetate <=> Phosphoenolpyruvate. GTP + Oxaloacetate <=> GDP + Phosphoenolpyruvate + CO2 (R00431, EC 4.1.1.32). Catalysed by phosphoenolpyruvate carboxykinase (GTP): CATYP_09865. Alternatively: ITP + Oxaloacetate <=> IDP + Phosphoenolpyruvate + CO2 (R00726, EC 4.1.1.32). Catalysed by phosphoenolpyruvate carboxykinase (GTP): CATYP_09865.
2. Phosphoenolpyruvate <=> 2-Phospho-D-glycerate. 2-Phospho-D-glycerate <=> Phosphoenolpyruvate + H2O (R00658, EC 4.2.1.11). Catalysed by enolase 1/2/3: eno (CATYP_03600).
3. 2-Phospho-D-glycerate <=> 3-Phospho-D-glycerate (R01518, EC 5.4.2.11). Catalysed by 2,3-bisphosphoglycerate-dependent phosphoglycerate mutase: gpmA (CATYP_01575).
4. 3-Phospho-D-glycerate <=> 3-Phospho-D-glyceroyl phosphate. ATP + 3-Phospho-D-glycerate <=> ADP + 3-Phospho-D-glyceroyl phosphate (R01512, EC 2.7.2.3). Catalysed by phosphoglycerate kinase: pgk (CATYP_04975).
5. 3-Phospho-D-glyceroyl phosphate <=> D-Glyceraldehyde 3-phosphate. D-Glyceraldehyde 3-phosphate + Orthophosphate + NAD+ <=> 3-Phospho-D-glyceroyl phosphate + NADH + H+ (R01061, EC 1.2.1.12). Catalysed by glyceraldehyde 3-phosphate dehydrogenase (phosphorylating): CATYP_04970.
6. D-Glyceraldehyde 3-phosphate <=> Glycerone phosphate (R01015, EC 5.3.1.1). Catalysed by triosephosphate isomerase (TIM): CATYP_04980.
7. Glycerone phosphate + D-Glyceraldehyde 3-phosphate <=> D-Fructose 1,6-bisphosphate. D-Fructose 1,6-bisphosphate <=> Glycerone phosphate + D-Glyceraldehyde 3-phosphate (R01068, EC 4.1.2.13). Catalysed by fructose-bisphosphate aldolase, class II: CATYP_09340.
8. D-Fructose 1,6-bisphosphate <=> D-Fructose 6-phosphate. D-Fructose 1,6-bisphosphate + H2O <=> D-Fructose 6-phosphate + Orthophosphate (R00762, EC 3.1.3.11). Catalysed by fructose-1,6-bisphosphatase II: glpX (CATYP_03715).

Deoxyribonucleotide biosynthesis, ADP/GDP/CDP/UDP => dATP/dGTP/dCTP/dUTP (module M00053, complete in this genome)
1. ADP <=> dADP. dADP + Thioredoxin disulfide + H2O <=> Thioredoxin + ADP (R02017, EC 1.17.4.1). Catalysed by ribonucleoside-diphosphate reductase alpha chain: CATYP_08530; ribonucleoside-diphosphate reductase beta chain: CATYP_08520, CATYP_08570.
2. dADP <=> dATP. ATP + dADP <=> ADP + dATP (R01137, EC 2.7.4.6). Catalysed by nucleoside-diphosphate kinase: CATYP_08110.
3. New starting compound: GDP <=> dGDP. dGDP + Thioredoxin disulfide + H2O <=> GDP + Thioredoxin (R02019, EC 1.17.4.1). Catalysed by ribonucleoside-diphosphate reductase alpha chain: CATYP_08530; ribonucleoside-diphosphate reductase beta chain: CATYP_08520, CATYP_08570.
4. dGDP <=> dGTP. ATP + dGDP <=> ADP + dGTP (R01857, EC 2.7.4.6). Catalysed by nucleoside-diphosphate kinase: CATYP_08110.
5. New starting compound: CDP <=> dCDP. dCDP + Thioredoxin disulfide + H2O <=> Thioredoxin + CDP (R02024, EC 1.17.4.1). Catalysed by ribonucleoside-diphosphate reductase alpha chain: CATYP_08530; ribonucleoside-diphosphate reductase beta chain: CATYP_08520, CATYP_08570.
6. dCDP <=> dCTP. ATP + dCDP <=> ADP + dCTP (R02326, EC 2.7.4.6). Catalysed by nucleoside-diphosphate kinase: CATYP_08110.
7. New starting compound: UDP <=> dUDP. dUDP + Thioredoxin disulfide + H2O <=> Thioredoxin + UDP (R02018, EC 1.17.4.1). Catalysed by ribonucleoside-diphosphate reductase alpha chain: CATYP_08530; ribonucleoside-diphosphate reductase beta chain: CATYP_08520, CATYP_08570.
8. dUDP <=> dUTP. ATP + dUDP <=> ADP + dUTP (R02331, EC 2.7.4.6). Catalysed by nucleoside-diphosphate kinase: CATYP_08110.

Citrate cycle, first carbon oxidation, oxaloacetate => 2-oxoglutarate (module M00010, complete in this genome)
1. Oxaloacetate + Acetyl-CoA <=> Citrate. Citrate + CoA <=> Acetyl-CoA + H2O + Oxaloacetate (R00351, EC 2.3.3.1). Catalysed by citrate synthase: CATYP_03175.
2. Citrate <=> Isocitrate. Citrate <=> cis-Aconitate + H2O (R01325, EC 4.2.1.3). Catalysed by aconitate hydratase A / 2-methylisocitrate dehydratase: acnA (CATYP_05115). Then: Isocitrate <=> cis-Aconitate + H2O (R01900, EC 4.2.1.3). Catalysed by aconitate hydratase A / 2-methylisocitrate dehydratase: acnA. Alternatively: Citrate <=> Isocitrate (R01324, EC 4.2.1.3). Catalysed by aconitate hydratase A / 2-methylisocitrate dehydratase: acnA.
3. Isocitrate <=> 2-Oxoglutarate. Isocitrate + NADP+ <=> Oxalosuccinate + NADPH + H+ (R01899, EC 1.1.1.42). Catalysed by isocitrate dehydrogenase: CATYP_02500. Then: Oxalosuccinate <=> 2-Oxoglutarate + CO2 (R00268, EC 1.1.1.42). Catalysed by isocitrate dehydrogenase: CATYP_02500. Alternatively: Isocitrate + NADP+ <=> 2-Oxoglutarate + CO2 + NADPH + H+ (R00267, EC 1.1.1.42). Catalysed by isocitrate dehydrogenase: CATYP_02500.

Pyrimidine deoxyribonucleotide biosynthesis, UDP => dTTP (module M00938, complete in this genome)
1. UDP <=> dUDP. Reaction R02018 (CATYP_08530, CATYP_08520, CATYP_08570), as in step 7 of module M00053.
2. dUDP <=> dUTP. Reaction R02331 (CATYP_08110), as in step 8 of module M00053.
3. dUTP <=> dUMP. dUTP + H2O <=> dUMP + Diphosphate (R02100, EC 3.6.1.23). Catalysed by dUTP diphosphatase: CATYP_04515.
4. dUMP <=> dTMP. dUMP + 5,10-Methylenetetrahydrofolate <=> Dihydrofolate + dTMP (R02101, EC 2.1.1.45). Catalysed by thymidylate synthase: CATYP_03205. Alternatively: 5,10-Methylenetetrahydrofolate + dUMP + NADPH + H+ <=> Tetrahydrofolate + dTMP + NADP+ (R06613, EC 2.1.1.148). Catalysed by thymidylate synthase (FAD): CATYP_04235.
5. dTMP <=> dTDP. ATP + dTMP <=> ADP + dTDP (R02094, EC 2.7.4.9). Catalysed by dTMP kinase: CATYP_02755.
6. dTDP <=> dTTP. ATP + dTDP <=> ADP + dTTP (R02093, EC 2.7.4.6). Catalysed by nucleoside-diphosphate kinase: CATYP_08110.

Threonine biosynthesis, aspartate => homoserine => threonine (module M00018, complete in this genome)
1. L-Aspartate <=> 4-Phospho-L-aspartate. Reaction R00480 (CATYP_00895), as in step 1 of module M00016.
2. 4-Phospho-L-aspartate <=> L-Aspartate 4-semialdehyde. Reaction R02291 (CATYP_00900), as in step 2 of module M00016.
3. L-Aspartate 4-semialdehyde <=> L-Homoserine. L-Homoserine + NAD+ <=> L-Aspartate 4-semialdehyde + NADH + H+ (R01773, EC 1.1.1.3). Catalysed by homoserine dehydrogenase: CATYP_06445. Alternatively: L-Homoserine + NADP+ <=> L-Aspartate 4-semialdehyde + NADPH + H+ (R01775, EC 1.1.1.3). Catalysed by homoserine dehydrogenase: CATYP_06445.
4. L-Homoserine <=> O-Phospho-L-homoserine. ATP + L-Homoserine <=> ADP + O-Phospho-L-homoserine (R01771, EC 2.7.1.39). Catalysed by homoserine kinase: CATYP_06440.
5. O-Phospho-L-homoserine <=> L-Threonine. O-Phospho-L-homoserine + H2O <=> L-Threonine + Orthophosphate (R01466, EC 4.2.3.1). Catalysed by threonine synthase: CATYP_07590.

Mycolic acid biosynthesis, meromycolic acid + alpha-carboxyacyl-CoA + trehalose => TMM => TDM/mAGP/GMM (module M00887, complete in this genome)
1. Very-long-chain acyl-CoA <=> Very-long-chain alpha-carboxyacyl-CoA. ATP + Very-long-chain acyl-CoA + HCO3- <=> ADP + Orthophosphate + Very-long-chain alpha-carboxyacyl-CoA (R13256, EC 6.4.1.-). Catalysed by acetyl-CoA/propionyl-CoA/long-chain acyl-CoA carboxylase, biotin carboxylase, biotin carboxyl carrier protein: CATYP_02605; long-chain acyl-CoA carboxylase carboxyl transferase subunit: CATYP_09915; propionyl-CoA/long-chain acyl-CoA carboxylase carboxyl transferase subunit: CATYP_02640; acyl-CoA carboxylase epsilon subunit: CATYP_02635.
2. New starting compound: Meromycolic acid <=> Meromycoloyl-[acp Pks13]. ATP + Meromycolic acid + Acyl-carrier protein <=> AMP + Diphosphate + Meromycoloyl-[acp Pks13] (R13274, EC 6.2.1.-). Catalysed by fatty acyl-AMP ligase FadD32: CATYP_09925.
3. Meromycoloyl-[acp Pks13] + Very-long-chain alpha-carboxyacyl-CoA + alpha,alpha-Trehalose <=> Trehalose mycolic-beta-ketoester. Meromycoloyl-[acp] + Very-long-chain alpha-carboxyacyl-CoA + alpha,alpha-Trehalose <=> Trehalose mycolic-beta-ketoester + CoA + CO2 + Acyl-carrier protein (R13275). Catalysed by polyketide synthase 13: CATYP_09920.
4. Trehalose mycolic-beta-ketoester <=> Trehalose monomycolate. Trehalose monomycolate + NADP+ <=> Trehalose mycolic-beta-ketoester + NADPH + H+ (R13276). Catalysed by mycolic acid reductase: CATYP_08340.
5. Trehalose monomycolate <=> Trehalose dimycolate. 2 Trehalose monomycolate <=> alpha,alpha-Trehalose + Trehalose dimycolate (R13277, EC 2.3.1.122). Catalysed by diacylglycerol O-acyltransferase / trehalose O-mycolyltransferase / mycolyltransferase Ag85: CATYP_09945.
6. From the product of step 4: Trehalose monomycolate <=> mAGP. Trehalose monomycolate + AGP <=> alpha,alpha-Trehalose + mAGP (R13278, EC 2.3.1.-). Catalysed by diacylglycerol O-acyltransferase / trehalose O-mycolyltransferase / mycolyltransferase Ag85: CATYP_09945.
7. From the product of step 4: Trehalose monomycolate + D-Glucose <=> Glucose monomycolate. Trehalose monomycolate + D-Glucose <=> alpha,alpha-Trehalose + Glucose monomycolate (R13280, EC 2.3.1.-). Catalysed by diacylglycerol O-acyltransferase / trehalose O-mycolyltransferase / mycolyltransferase Ag85: CATYP_09945.

Guanine ribonucleotide biosynthesis, IMP => GDP,GTP (module M00050, complete in this genome)
1. IMP <=> Xanthosine 5'-phosphate. IMP + NAD+ + H2O <=> Xanthosine 5'-phosphate + NADH + H+ (R01130, EC 1.1.1.205). Catalysed by IMP dehydrogenase: CATYP_02395, CATYP_02400.
2. Xanthosine 5'-phosphate <=> GMP. ATP + Xanthosine 5'-phosphate + Ammonia <=> AMP + Diphosphate + GMP (R01230, EC 6.3.5.2). Catalysed by GMP synthase (glutamine-hydrolysing): CATYP_02410, CATYP_05105. Alternatively: ATP + Xanthosine 5'-phosphate + L-Glutamine + H2O <=> AMP + Diphosphate + GMP + L-Glutamate (R01231, EC 6.3.5.2). Catalysed by GMP synthase (glutamine-hydrolysing): CATYP_02410, CATYP_05105.
3. GMP <=> GDP. ATP + GMP <=> ADP + GDP (R00332, EC 2.7.4.8). Catalysed by guanylate kinase: CATYP_04885.
4. GDP <=> GTP. ATP + GDP <=> ADP + GTP (R00330, EC 2.7.4.6). Catalysed by nucleoside-diphosphate kinase: CATYP_08110.

Pentose phosphate pathway, non-oxidative phase, fructose-6P => ribose-5P (module M00007, complete in this genome)
1. D-Fructose 6-phosphate + D-Glyceraldehyde 3-phosphate <=> D-Erythrose 4-phosphate + D-Xylulose 5-phosphate (R01067, EC 2.2.1.1). Catalysed by transketolase: CATYP_05015.
2. D-Erythrose 4-phosphate + D-Fructose 6-phosphate <=> Sedoheptulose 7-phosphate + D-Glyceraldehyde 3-phosphate. Sedoheptulose 7-phosphate + D-Glyceraldehyde 3-phosphate <=> D-Erythrose 4-phosphate + D-Fructose 6-phosphate (R08575, EC 2.2.1.2). Catalysed by transaldolase: CATYP_05010.
3. Sedoheptulose 7-phosphate + D-Glyceraldehyde 3-phosphate <=> D-Ribose 5-phosphate + D-Xylulose 5-phosphate (R01641, EC 2.2.1.1). Catalysed by transketolase: CATYP_05015.
4. D-Xylulose 5-phosphate <=> D-Ribulose 5-phosphate. D-Ribulose 5-phosphate <=> D-Xylulose 5-phosphate (R01529, EC 5.1.3.1). Catalysed by ribulose-phosphate 3-epimerase: CATYP_04920.
5. D-Ribulose 5-phosphate <=> D-Ribose 5-phosphate. D-Ribose 5-phosphate <=> D-Ribulose 5-phosphate (R01056, EC 5.3.1.6). Catalysed by ribose 5-phosphate isomerase B: CATYP_08230.

Galactofuranan biosynthesis, decaprenyl phosphate + UDP-GlcNAc (+ dTDP-Rha/UDP-Galf) => GL-5 (module M00888, complete in this genome)
1. Decaprenol phosphate + UDP-N-acetyl-D-glucosamine <=> GlcNAc-pyrophosphoryldecaprenol. UDP-N-acetyl-D-glucosamine + Decaprenol phosphate <=> UMP + GlcNAc-pyrophosphoryldecaprenol (R12075, EC 2.7.8.35). Catalysed by UDP-GlcNAc:undecaprenyl-phosphate/decaprenyl-phosphate GlcNAc-1-phosphate transferase: CATYP_06405.
2. GlcNAc-pyrophosphoryldecaprenol + dTDP-L-rhamnose <=> Rhamnosyl-N-acetyl-glucosaminyl-decaprenyl diphosphate. dTDP-L-rhamnose + GlcNAc-pyrophosphoryldecaprenol <=> dTDP + Rhamnosyl-N-acetyl-glucosaminyl-decaprenyl diphosphate (R12077, EC 2.4.1.289). Catalysed by N-acetylglucosaminyl-diphospho-decaprenol L-rhamnosyltransferase: CATYP_02705.
3. Rhamnosyl-N-acetyl-glucosaminyl-decaprenyl diphosphate + UDP-alpha-D-galactofuranose <=> Glycolipid 3. UDP-alpha-D-galactofuranose + Rhamnosyl-N-acetyl-glucosaminyl-decaprenyl diphosphate <=> UDP + Glycolipid 3 (R12078, EC 2.4.1.287). Catalysed by rhamnopyranosyl-N-acetylglucosaminyl-diphospho-decaprenol beta-1,3/1,4-galactofuranosyltransferase: CATYP_00450.
4. Glycolipid 3 <=> Glycolipid 4. UDP-alpha-D-galactofuranose + Glycolipid 3 <=> UDP + Glycolipid 4 (R12079, EC 2.4.1.287). Catalysed by rhamnopyranosyl-N-acetylglucosaminyl-diphospho-decaprenol beta-1,3/1,4-galactofuranosyltransferase: CATYP_00450.
5. Glycolipid 4 <=> Glycolipid 5. UDP-alpha-D-galactofuranose + Glycolipid 4 <=> UDP + Glycolipid 5 (R12080, EC 2.4.1.288). Catalysed by galactofuranosylgalactofuranosylrhamnosyl-N-acetylglucosaminyl-diphospho-decaprenol beta-1,5/1,6-galactofuranosyltransferase: CATYP_09965.

Adenine ribonucleotide biosynthesis, IMP => ADP,ATP (module M00049, complete in this genome)
1. IMP <=> N6-(1,2-Dicarboxyethyl)-AMP. GTP + IMP + L-Aspartate <=> GDP + Orthophosphate + N6-(1,2-Dicarboxyethyl)-AMP (R01135, EC 6.3.4.4). Catalysed by adenylosuccinate synthase: CATYP_09315.
2. N6-(1,2-Dicarboxyethyl)-AMP <=> AMP. N6-(1,2-Dicarboxyethyl)-AMP <=> Fumarate + AMP (R01083, EC 4.3.2.2). Catalysed by adenylosuccinate lyase: CATYP_08865.
3. AMP <=> ADP. ATP + AMP <=> 2 ADP (R00127, EC 2.7.4.3). Catalysed by adenylate kinase: CATYP_02170.
4. ADP <=> ATP. ATP + NDP <=> ADP + Nucleoside triphosphate (R00331, EC 2.7.4.6). Catalysed by nucleoside-diphosphate kinase: CATYP_08110.

C1-unit interconversion, prokaryotes (module M00140, complete in this genome)
1. Tetrahydrofolate <=> 5,10-Methylenetetrahydrofolate. 5,10-Methylenetetrahydrofolate + Glycine + H2O <=> Tetrahydrofolate + L-Serine (R00945, EC 2.1.2.1). Catalysed by glycine hydroxymethyltransferase: CATYP_03675.
2. 5,10-Methylenetetrahydrofolate <=> 5,10-Methenyltetrahydrofolate. 5,10-Methylenetetrahydrofolate + NADP+ <=> 5,10-Methenyltetrahydrofolate + NADPH (R01220, EC 1.5.1.5). Catalysed by methylenetetrahydrofolate dehydrogenase (NADP+) / methenyltetrahydrofolate cyclohydrolase: CATYP_02475.
3. 5,10-Methenyltetrahydrofolate <=> 10-Formyltetrahydrofolate. 5,10-Methenyltetrahydrofolate + H2O <=> 10-Formyltetrahydrofolate + H+ (R01655, EC 3.5.4.9). Catalysed by methylenetetrahydrofolate dehydrogenase (NADP+) / methenyltetrahydrofolate cyclohydrolase: CATYP_02475.
4. 10-Formyltetrahydrofolate <=> Tetrahydrofolate. Tetrahydrofolate + Formate + ATP <=> ADP + Orthophosphate + 10-Formyltetrahydrofolate (R00943, EC 6.3.4.3). Catalysed by formate--tetrahydrofolate ligase: CATYP_05245.

UDP-Glc biosynthesis, Glc => UDP-Glc (module M00549, complete in this genome)
1. alpha-D-Glucose <=> alpha-D-Glucose 6-phosphate. ATP + alpha-D-Glucose <=> ADP + alpha-D-Glucose 6-phosphate (R01786, EC 2.7.1.2). Catalysed by glucokinase: CATYP_07430. Alternatively: Polyphosphate + alpha-D-Glucose <=> Polyphosphate + alpha-D-Glucose 6-phosphate (R02189, EC 2.7.1.63). Catalysed by polyphosphate glucokinase: CATYP_04500.
2. alpha-D-Glucose 6-phosphate <=> D-Glucose 1-phosphate. D-Glucose 1-phosphate <=> alpha-D-Glucose 6-phosphate (R00959, EC 5.4.2.2). Catalysed by phosphoglucomutase: CATYP_08600.
3. D-Glucose 1-phosphate <=> UDP-glucose. UTP + D-Glucose 1-phosphate <=> Diphosphate + UDP-glucose (R00289, EC 2.7.7.9). Catalysed by UTP--glucose-1-phosphate uridylyltransferase: CATYP_03345.

dTDP-L-Rha biosynthesis, Glc-1P => dTDP-L-Rha (module M00793, complete in this genome)
1. D-Glucose 1-phosphate <=> dTDP-glucose. dTTP + D-Glucose 1-phosphate <=> Diphosphate + dTDP-glucose (R02328, EC 2.7.7.24). Catalysed by glucose-1-phosphate thymidylyltransferase: CATYP_01725.
2. dTDP-glucose <=> dTDP-4-oxo-6-deoxy-D-glucose. dTDP-glucose <=> dTDP-4-oxo-6-deoxy-D-glucose + H2O (R06513, EC 4.2.1.46). Catalysed by dTDP-glucose 4,6-dehydratase: CATYP_01715.
3. dTDP-4-oxo-6-deoxy-D-glucose <=> dTDP-4-dehydro-beta-L-rhamnose (R06514, EC 5.1.3.13). Catalysed by dTDP-4-dehydrorhamnose 3,5-epimerase: CATYP_01720.
4. dTDP-4-dehydro-beta-L-rhamnose <=> dTDP-L-rhamnose. dTDP-L-rhamnose + NADP+ <=> dTDP-4-dehydro-beta-L-rhamnose + NADPH + H+ (R02777, EC 1.1.1.133). Catalysed by dTDP-4-dehydrorhamnose reductase: CATYP_02700.

Lipoic acid biosynthesis, plants and bacteria, octanoyl-ACP => dihydrolipoyl-E2/H (module M00881, complete in this genome)
1. Octanoyl-[acp] <=> [Lipoyl-carrier protein E2]-N6-octanoyl-L-lysine. Octanoyl-[acp] + Lipoyl-carrier protein E2 <=> [Lipoyl-carrier protein E2]-N6-octanoyl-L-lysine + Acyl-carrier protein (R12427, EC 2.3.1.181). Catalysed by lipoyl(octanoyl) transferase: CATYP_07540.
2. [Lipoyl-carrier protein E2]-N6-octanoyl-L-lysine <=> Enzyme N6-(dihydrolipoyl)lysine. [Lipoyl-carrier protein E2]-N6-octanoyl-L-lysine + [Fe-S] cluster scaffold protein carrying a [4Fe-4S]2+ cluster + 2 S-Adenosyl-L-methionine + 2 Reduced [2Fe-2S] ferredoxin + 8 H+ <=> Enzyme N6-(dihydrolipoyl)lysine + [Fe-S] cluster scaffold protein + 2 Hydrogen sulfide + 4 Fe2+ + 2 L-Methionine + 2 5'-Deoxyadenosine + 2 Oxidized [2Fe-2S] ferredoxin (R12423, EC 2.8.1.8). Catalysed by lipoyl synthase: CATYP_07545.
3. From the substrate of step 1: Octanoyl-[acp] <=> [Glycine cleavage system H]-N6-octanoyl-L-lysine. Octanoyl-[acp] + Glycine cleavage system H <=> [Glycine cleavage system H]-N6-octanoyl-L-lysine + Acyl-carrier protein (R12428, EC 2.3.1.181). Catalysed by lipoyl(octanoyl) transferase: CATYP_07540.
4. [Glycine cleavage system H]-N6-octanoyl-L-lysine <=> Dihydrolipoylprotein. [Glycine cleavage system H]-N6-octanoyl-L-lysine + [Fe-S] cluster scaffold protein carrying a [4Fe-4S]2+ cluster + 2 S-Adenosyl-L-methionine + 2 Reduced [2Fe-2S] ferredoxin + 8 H+ <=> Dihydrolipoylprotein + [Fe-S] cluster scaffold protein + 2 Hydrogen sulfide + 4 Fe2+ + 2 L-Methionine + 2 5'-Deoxyadenosine + 2 Oxidized [2Fe-2S] ferredoxin (R12424, EC 2.8.1.8). Catalysed by lipoyl synthase: CATYP_07545.

Serine biosynthesis, glycerate-3P => serine (module M00020, complete in this genome)
1. 3-Phospho-D-glycerate <=> 3-Phosphonooxypyruvate. 3-Phospho-D-glycerate + NAD+ <=> 3-Phosphonooxypyruvate + NADH + H+ (R01513, EC 1.1.1.95). Catalysed by D-3-phosphoglycerate dehydrogenase / 2-oxoglutarate reductase: CATYP_06105.
2. 3-Phosphonooxypyruvate <=> O-Phospho-L-serine. O-Phospho-L-serine + 2-Oxoglutarate <=> 3-Phosphonooxypyruvate + L-Glutamate (R04173, EC 2.6.1.52). Catalysed by phosphoserine aminotransferase: CATYP_03170.
3. O-Phospho-L-serine <=> L-Serine. O-Phospho-L-serine + H2O <=> L-Serine + Orthophosphate (R00582, EC 3.1.3.3). Catalysed by phosphoserine phosphatase: CATYP_08510.

C10-C20 isoprenoid biosynthesis, bacteria (module M00364, complete in this genome)
1. Dimethylallyl diphosphate + Isopentenyl diphosphate <=> Geranyl diphosphate. Dimethylallyl diphosphate + Isopentenyl diphosphate <=> Diphosphate + Geranyl diphosphate (R01658, EC 2.5.1.1). Catalysed by geranylgeranyl diphosphate synthase, type I: CATYP_07385.
2. Geranyl diphosphate + Isopentenyl diphosphate <=> trans,trans-Farnesyl diphosphate. Geranyl diphosphate + Isopentenyl diphosphate <=> Diphosphate + trans,trans-Farnesyl diphosphate (R02003, EC 2.5.1.10). Catalysed by geranylgeranyl diphosphate synthase, type I: CATYP_07385.
3. trans,trans-Farnesyl diphosphate + Isopentenyl diphosphate <=> Geranylgeranyl diphosphate. trans,trans-Farnesyl diphosphate + Isopentenyl diphosphate <=> Diphosphate + Geranylgeranyl diphosphate (R02061, EC 2.5.1.29). Catalysed by geranylgeranyl diphosphate synthase, type I: CATYP_07385.

Proline biosynthesis, glutamate => proline (module M00015, complete in this genome)
1. L-Glutamate <=> L-Glutamyl 5-phosphate. ATP + L-Glutamate <=> ADP + L-Glutamyl 5-phosphate (R00239, EC 2.7.2.11). Catalysed by glutamate 5-kinase: CATYP_08080.
2. L-Glutamyl 5-phosphate <=> L-Glutamate 5-semialdehyde. L-Glutamate 5-semialdehyde + Orthophosphate + NADP+ <=> L-Glutamyl 5-phosphate + NADPH + H+ (R03313, EC 1.2.1.41). Catalysed by glutamate-5-semialdehyde dehydrogenase: CATYP_08065.
3. L-Glutamate 5-semialdehyde <=> (S)-1-Pyrroline-5-carboxylate. L-Glutamate 5-semialdehyde <=> (S)-1-Pyrroline-5-carboxylate + H2O (R03314). Non-enzymatic.
4. (S)-1-Pyrroline-5-carboxylate <=> L-Proline. L-Proline + NADP+ <=> (S)-1-Pyrroline-5-carboxylate + NADPH + H+ (R01251, EC 1.5.1.2). Catalysed by pyrroline-5-carboxylate reductase: CATYP_01605.

GDP-Man biosynthesis, Fru-6P => GDP-Man (module M01000, complete in this genome)
1. D-Fructose 6-phosphate <=> D-Mannose 6-phosphate. D-Mannose 6-phosphate <=> D-Fructose 6-phosphate (R00772, EC 5.3.1.8). Catalysed by mannose-6-phosphate isomerase: CATYP_02735.
2. D-Mannose 6-phosphate <=> D-Mannose 1-phosphate (R01818, EC 5.4.2.8). Catalysed by phosphomannomutase: manB (CATYP_02730), CATYP_03955.
3. D-Mannose 1-phosphate <=> GDP-mannose. GTP + D-Mannose 1-phosphate <=> Diphosphate + GDP-mannose (R00885, EC 2.7.7.13). Catalysed by mannose-1-phosphate guanylyltransferase: CATYP_02710.

Cysteine biosynthesis, serine => cysteine (module M00021, complete in this genome)
1. L-Serine <=> O-Acetyl-L-serine. L-Serine + Acetyl-CoA <=> O-Acetyl-L-serine + CoA (R00586, EC 2.3.1.30). Catalysed by serine O-acetyltransferase: CATYP_08680.
2. O-Acetyl-L-serine + Hydrogen sulfide <=> L-Cysteine. O-Acetyl-L-serine + Hydrogen sulfide <=> L-Cysteine + Acetate (R00897, EC 2.5.1.47). Catalysed by cysteine synthase: CATYP_08675.

Phosphate acetyltransferase-acetate kinase pathway, acetyl-CoA => acetate (module M00579, complete in this genome)
1. Acetyl-CoA <=> Acetyl phosphate. Acetyl-CoA + Orthophosphate <=> CoA + Acetyl phosphate (R00230, EC 2.3.1.8). Catalysed by phosphate acetyltransferase: CATYP_09280.
2. Acetyl phosphate <=> Acetate. ATP + Acetate <=> ADP + Acetyl phosphate (R00315, EC 2.7.2.1). Catalysed by acetate kinase: CATYP_09275.

Proline degradation, proline => glutamate (module M00970, complete in this genome)
1. L-Proline <=> (S)-1-Pyrroline-5-carboxylate. L-Proline + Quinone <=> (S)-1-Pyrroline-5-carboxylate + Hydroquinone (R01253, EC 1.5.5.2). Catalysed by RHH-type transcriptional regulator, proline utilization regulon repressor / proline dehydrogenase / delta 1-pyrroline-5-carboxylate dehydrogenase: CATYP_09435.
2. (S)-1-Pyrroline-5-carboxylate <=> L-Glutamate 5-semialdehyde. L-Glutamate 5-semialdehyde <=> (S)-1-Pyrroline-5-carboxylate + H2O (R03314). Non-enzymatic.
3. L-Glutamate 5-semialdehyde <=> L-Glutamate. L-Glutamate 5-semialdehyde + NADP+ + H2O <=> L-Glutamate + NADPH + H+ (R13148, EC 1.2.1.88). Catalysed by RHH-type transcriptional regulator, proline utilization regulon repressor / proline dehydrogenase / delta 1-pyrroline-5-carboxylate dehydrogenase: CATYP_09435.

UDP-Galf biosynthesis, UDP-Glc => UDP-Galf (module M01004, complete in this genome)
1. UDP-glucose <=> UDP-alpha-D-galactose (R00291, EC 5.1.3.2). Catalysed by UDP-glucose 4-epimerase: CATYP_01450.
2. UDP-alpha-D-galactose <=> UDP-alpha-D-galactofuranose (R00505, EC 5.4.99.9). Catalysed by UDP-galactopyranose mutase: CATYP_09975.

Citrate cycle (TCA cycle, Krebs cycle) (module M00009, partly present)
1. Acetyl-CoA + Oxaloacetate <=> Citrate. Reaction R00351 (CATYP_03175), as in step 1 of module M00010.
2. Citrate <=> Isocitrate. Reaction R01325 (acnA), as in step 2 of module M00010. Then: Reaction R01900 (acnA), as in step 2 of module M00010. Alternatively: Reaction R01324 (acnA), as in step 2 of module M00010.
3. Isocitrate <=> 2-Oxoglutarate. Reaction R01899 (CATYP_02500), as in step 3 of module M00010. Then: Reaction R00268 (CATYP_02500), as in step 3 of module M00010. Alternatively: Reaction R00267 (CATYP_02500), as in step 3 of module M00010.
4. 2-Oxoglutarate + Enzyme N6-(lipoyl)lysine => [Dihydrolipoyllysine-residue succinyltransferase] S-succinyldihydrolipoyllysine. Reaction R00621 then R03316 or R01700. No gene is listed for this step.
5. [Dihydrolipoyllysine-residue succinyltransferase] S-succinyldihydrolipoyllysine => Succinyl-CoA + Enzyme N6-(dihydrolipoyl)lysine. Reaction R02570. No gene is listed for this step.
6. Enzyme N6-(dihydrolipoyl)lysine <=> Enzyme N6-(lipoyl)lysine. Enzyme N6-(dihydrolipoyl)lysine + NAD+ <=> Enzyme N6-(lipoyl)lysine + NADH + H+ (R07618, EC 1.8.1.4). Catalysed by dihydrolipoyl dehydrogenase: CATYP_01495.
7. Succinyl-CoA <=> Succinate. Succinyl-CoA + Acetate <=> Acetyl-CoA + Succinate (R10343, EC 2.8.3.18). Catalysed by succinyl-CoA:acetate CoA-transferase: CATYP_08725.
8. Succinate <=> Fumarate. Quinone + Succinate <=> Hydroquinone + Fumarate (R02164, EC 1.3.5.1). Catalysed by succinate dehydrogenase flavoprotein subunit: sdhA (CATYP_01510); succinate dehydrogenase iron-sulfur subunit: CATYP_01515; succinate dehydrogenase cytochrome b subunit: CATYP_01505.
9. Fumarate <=> (S)-Malate. (S)-Malate <=> Fumarate + H2O (R01082, EC 4.2.1.2). Catalysed by fumarate hydratase, class II: aspA (CATYP_03710).
10. (S)-Malate <=> Oxaloacetate. (S)-Malate + NAD+ <=> Oxaloacetate + NADH + H+ (R00342, EC 1.1.1.37). Catalysed by malate dehydrogenase: CATYP_08145. Alternatively: (S)-Malate + Quinone <=> Oxaloacetate + Hydroquinone (R00361, EC 1.1.5.4). Catalysed by malate dehydrogenase (quinone): CATYP_04125.

De novo purine biosynthesis, PRPP + glutamine => IMP (module M00048, partly present)
1. 5-Phospho-alpha-D-ribose 1-diphosphate + L-Glutamine <=> 5-Phosphoribosylamine. Reaction R01072. No gene is listed for this step.
2. 5-Phosphoribosylamine <=> 5'-Phosphoribosylglycinamide. ATP + 5-Phosphoribosylamine + Glycine <=> ADP + Orthophosphate + 5'-Phosphoribosylglycinamide (R04144, EC 6.3.4.13). Catalysed by phosphoribosylamine---glycine ligase: CATYP_08870.
3. 5'-Phosphoribosylglycinamide <=> 5'-Phosphoribosyl-N-formylglycinamide. 10-Formyltetrahydrofolate + 5'-Phosphoribosylglycinamide <=> Tetrahydrofolate + 5'-Phosphoribosyl-N-formylglycinamide (R04325, EC 2.1.2.2). Catalysed by phosphoribosylglycinamide formyltransferase 1: CATYP_03265. Alternatively: Formate + ATP + 5'-Phosphoribosylglycinamide <=> ADP + Orthophosphate + 5'-Phosphoribosyl-N-formylglycinamide (R06974, EC 6.3.1.21). Catalysed by phosphoribosylglycinamide formyltransferase 2: CATYP_09310.
4. 5'-Phosphoribosyl-N-formylglycinamide <=> 2-(Formamido)-N1-(5'-phosphoribosyl)acetamidine. ATP + 5'-Phosphoribosyl-N-formylglycinamide + L-Glutamine + H2O <=> ADP + Orthophosphate + 2-(Formamido)-N1-(5'-phosphoribosyl)acetamidine + L-Glutamate (R04463, EC 6.3.5.3). Catalysed by phosphoribosylformylglycinamidine synthase subunit PurQ / glutaminase: CATYP_08840.
5. 2-(Formamido)-N1-(5'-phosphoribosyl)acetamidine <=> Aminoimidazole ribotide. ATP + 2-(Formamido)-N1-(5'-phosphoribosyl)acetamidine <=> ADP + Orthophosphate + Aminoimidazole ribotide (R04208, EC 6.3.3.1). Catalysed by phosphoribosylformylglycinamidine cyclo-ligase: CATYP_08795.
6. Aminoimidazole ribotide <=> 5-Carboxyamino-1-(5-phospho-D-ribosyl)imidazole. ATP + Aminoimidazole ribotide + HCO3- <=> ADP + Orthophosphate + 5-Carboxyamino-1-(5-phospho-D-ribosyl)imidazole (R07404, EC 6.3.4.18). Catalysed by 5-(carboxyamino)imidazole ribonucleotide synthase: CATYP_02655.
7. 5-Carboxyamino-1-(5-phospho-D-ribosyl)imidazole <=> 1-(5-Phospho-D-ribosyl)-5-amino-4-imidazolecarboxylate (R07405, EC 5.4.99.18). Catalysed by 5-(carboxyamino)imidazole ribonucleotide mutase: CATYP_02660.
8. 1-(5-Phospho-D-ribosyl)-5-amino-4-imidazolecarboxylate <=> 1-(5'-Phosphoribosyl)-5-amino-4-(N-succinocarboxamide)-imidazole. ATP + 1-(5-Phospho-D-ribosyl)-5-amino-4-imidazolecarboxylate + L-Aspartate <=> ADP + Orthophosphate + 1-(5'-Phosphoribosyl)-5-amino-4-(N-succinocarboxamide)-imidazole (R04591, EC 6.3.2.6). Catalysed by phosphoribosylaminoimidazole-succinocarboxamide synthase: CATYP_08860.
9. 1-(5'-Phosphoribosyl)-5-amino-4-(N-succinocarboxamide)-imidazole <=> 1-(5'-Phosphoribosyl)-5-amino-4-imidazolecarboxamide. 1-(5'-Phosphoribosyl)-5-amino-4-(N-succinocarboxamide)-imidazole <=> Fumarate + 1-(5'-Phosphoribosyl)-5-amino-4-imidazolecarboxamide (R04559, EC 4.3.2.2). Catalysed by adenylosuccinate lyase: CATYP_08865.
10. 1-(5'-Phosphoribosyl)-5-amino-4-imidazolecarboxamide <=> 1-(5'-Phosphoribosyl)-5-formamido-4-imidazolecarboxamide. 10-Formyltetrahydrofolate + 1-(5'-Phosphoribosyl)-5-amino-4-imidazolecarboxamide <=> Tetrahydrofolate + 1-(5'-Phosphoribosyl)-5-formamido-4-imidazolecarboxamide (R04560, EC 2.1.2.3). Catalysed by phosphoribosylaminoimidazolecarboxamide formyltransferase / IMP cyclohydrolase: purH (CATYP_03270).
11. 1-(5'-Phosphoribosyl)-5-formamido-4-imidazolecarboxamide <=> IMP. IMP + H2O <=> 1-(5'-Phosphoribosyl)-5-formamido-4-imidazolecarboxamide (R01127, EC 3.5.4.10). Catalysed by phosphoribosylaminoimidazolecarboxamide formyltransferase / IMP cyclohydrolase: purH.

Pentose phosphate pathway (Pentose phosphate cycle) (module M00004, partly present)
1. beta-D-Glucose 6-phosphate <=> D-Glucono-1,5-lactone 6-phosphate. beta-D-Glucose 6-phosphate + NADP+ <=> D-Glucono-1,5-lactone 6-phosphate + NADPH + H+ (R02736, EC 1.1.1.363, 1.1.1.49). Catalysed by glucose-6-phosphate 1-dehydrogenase: CATYP_05005. Alternatively: beta-D-Glucose 6-phosphate + NAD+ <=> D-Glucono-1,5-lactone 6-phosphate + NADH + H+ (R10907, EC 1.1.1.363). Catalysed by glucose-6-phosphate 1-dehydrogenase: CATYP_05005.
2. D-Glucono-1,5-lactone 6-phosphate <=> 6-Phospho-D-gluconate. Reaction R02035. No gene is listed for this step.
3. 6-Phospho-D-gluconate <=> D-Ribulose 5-phosphate. 6-Phospho-D-gluconate + NADP+ <=> D-Ribulose 5-phosphate + CO2 + NADPH + H+ (R01528, EC 1.1.1.44). Catalysed by 6-phosphogluconate dehydrogenase: CATYP_05445. Alternatively: 6-Phospho-D-gluconate + NAD+ <=> D-Ribulose 5-phosphate + CO2 + NADH + H+ (R10221, EC 1.1.1.343). Catalysed by 6-phosphogluconate dehydrogenase: CATYP_05445.
4. D-Ribulose 5-phosphate <=> D-Xylulose 5-phosphate. Reaction R01529 (CATYP_04920), as in step 4 of module M00007.
5. From the product of step 3: D-Ribulose 5-phosphate <=> D-Ribose 5-phosphate. Reaction R01056 (CATYP_08230), as in step 5 of module M00007.
6. D-Ribose 5-phosphate + D-Xylulose 5-phosphate <=> Sedoheptulose 7-phosphate + D-Glyceraldehyde 3-phosphate. Reaction R01641 (CATYP_05015), as in step 3 of module M00007.
7. Sedoheptulose 7-phosphate + D-Glyceraldehyde 3-phosphate <=> D-Erythrose 4-phosphate + D-Fructose 6-phosphate. Reaction R08575 (CATYP_05010), as in step 2 of module M00007.
8. D-Erythrose 4-phosphate + D-Xylulose 5-phosphate <=> D-Fructose 6-phosphate + D-Glyceraldehyde 3-phosphate. Reaction R01067 (CATYP_05015), as in step 1 of module M00007.
9. D-Fructose 6-phosphate <=> alpha-D-Glucose 6-phosphate. alpha-D-Glucose 6-phosphate <=> D-Fructose 6-phosphate (R13199, EC 5.3.1.9). Catalysed by glucose-6-phosphate isomerase: CATYP_03235.
10. alpha-D-Glucose 6-phosphate <=> beta-D-Glucose 6-phosphate (R02739, EC 5.3.1.9). Catalysed by glucose-6-phosphate isomerase: CATYP_03235.
